Phenylobacterium-zucineum (paromita98/RECONSTRUCTION-OF-GENOME-SCALE-METABOLIC-MODEL): L-tyrosine biosynthesis III
Organism: Phenylobacterium zucineum
3 reactions and 2 genes.

1. Chorismate pyruvatemutase (rxn01256_c0), EC 5.4.99.5
   Chorismate → Prephenate  (cytosol)

2. L-arogenate:2-oxoglutarate aminotransferase (rxn01270_c0), EC 2.6.1.78
   Oxaloacetate + Pretyrosine ⇌ L-Aspartate + Prephenate  (cytosol)
   Genes: NC_011144_1_1853966_1852809 or NC_011144_1_2597668_2598834

3. L-arogenate:2-oxoglutarate aminotransferase (rxn05036_c0), EC 2.6.1.79
   2-Oxoglutarate + Pretyrosine ⇌ L-Glutamate + Prephenate  (cytosol)
   Genes: NC_011144_1_2597668_2598834